One subsystem of Path2Models BMID000000141425, a genome-scale metabolic model of Thermosediminibacter oceani (strain ATCC BAA-1034 / DSM 16646 / JW/IW-1228P): 3 reactions and 6 genes.
The model assigns no subsystems; reactions are grouped by the KEGG pathway of their KEGG reaction, so a group may be only a fragment of its pathway. Arrows are two-way because the pipeline did not curate directions.

reaction | equation | compartment | EC | gene rule | PMID
acetaldehyde:NAD+ oxidoreductase (CoA-acetylating) | H(+) + NADH(2-) + acetyl-CoA(4-) ⇌ CoA + acetaldehyde + NAD(+) | intracellular | 1.2.1.10 | Toce_0377 or MetaCyc_GHIS_568_MONOMER or MetaCyc_GHIS_385_MONOMER | -
4-hydroxy-2-oxopentanoate pyruvate-lyase (acetaldehyde-forming) | pyruvate + acetaldehyde ⇌ 4-hydroxy-2-oxopentanoate | intracellular | 4.1.3.39 | Toce_0378 or MetaCyc_GHIS_386_MONOMER | -
4-Oxalocrotonate carboxy-lyase | H(+) + (3E)-2-oxohex-3-enedioate ⇌ CO(2) + 2-Hydroxy-2,4-pentadienoate | intracellular | 4.1.1.77 | MetaCyc_GHIS_384_MONOMER | -

Subsystem: Dioxin degradation